Chloroalkane and chloroalkene degradation in Eisenbergiella tayi (metagenomic species pangenome msp_0014)
Subsystem of Gut microbiome atlas model msp_0014, a genome-scale metabolic model of Eisenbergiella tayi (metagenomic species pangenome msp_0014). It holds 8 reactions.
The model file names no subsystems; reactions are grouped by the subsystem or pathway that their identifiers have in BiGG, VMH, KEGG or MetaCyc, so a group may be only a fragment of its pathway.

- H2O + Dutch liquid <=> H+ + Cl- + 2-Chloroethanol in the cytosol. 1,2-Dichloroethane halidohydrolase (EC 3.8.1.5), no gene assigned.
- H2O + trans-1,3-Dichloropropene <=> H+ + Cl- + trans-3-Chloro-2-propene-1-ol in the cytosol. trans-1,3-Dichloropropene chlorohydrolase (EC 3.8.1.5), no gene assigned.
- H2O + cis-1,3-Dichloropropene <=> H+ + Cl- + cis-3-Chloro-2-propene-1-ol in the cytosol. cis-1,3-Dichloropropene chlorohydrolase (EC 3.8.1.5), no gene assigned.
- NAD + cis-3-Chloro-2-propene-1-ol <=> NADH + H+ + cis-3-Chloroallyl aldehyde in the cytosol. cis-3-Chloro-2-propene-1-ol:NAD+ oxidoreductase (EC 1.1.1.1), no gene assigned.
- H2O + cis-3-Chloroallyl aldehyde => 3 H+ + cis-3-Chloroacrylic acid in the cytosol. rxn06890 (EC 1.2.1.3), no gene assigned.
- NAD + trans-3-Chloro-2-propene-1-ol <=> NADH + H+ + 3-Chloroallyl aldehyde in the cytosol. trans-3-Chloro-2-propene-1-ol:NAD+ oxidoreductase (EC 1.1.1.1), no gene assigned.
- H2O + 3-Chloroallyl aldehyde => 3 H+ + trans-3-Chloroacrylic acid in the cytosol. rxn03552 (EC 1.2.1.3), no gene assigned.
- H2O + NAD + 2-Chloroethanal => NADH + 2 H+ + Chloroacetic acid in the cytosol. Chloroacetaldehyde:NAD+ oxidoreductase (EC 1.2.1.3), no gene assigned.